Citric Acid Cycle in an organism or community that the file does not name
Subsystem of SRR9220490.asm1 (Gibbons-Lab/2021_microbiome_course_data), a genome-scale metabolic model of an organism or community that the file does not name. It holds 19 reactions and 41 genes.
The model file names no subsystems; reactions are grouped by the subsystem or pathway that their identifiers have in BiGG, VMH, KEGG or MetaCyc, so a group may be only a fragment of its pathway.

1. Oxoglutarate dehydrogenase (dihydrolipoamide S-succinyltransferase) (AKGDb), EC 2.3.1.61
   CoA + S Succinyldihydrolipoamide => Dihydrolipoamide + Succinyl-CoA  (cytosol)
   Genes: k141_82_32

2. Succinyl-CoA synthetase (ADP-forming) (SUCOAS), EC 6.2.1.5
   ATP + CoA + Succinate <=> ADP + Phosphate + Succinyl-CoA  (cytosol)
   Genes: k141_51_81 or k141_82_30 or (k141_82_30 and k141_82_31)

3. FRD, EC 1.3.5.1
   FADH2 + Fumarate => FAD + Succinate  (cytosol)
   Genes: (k141_82_34 and k141_82_35) or (k141_0_20 and k141_0_22 and k141_0_23)

4. Fumarate reductase (FRD3), EC 1.3.99.1
   2-Demethylmenaquinol 8 + Fumarate => 2-Demethylmenaquinone 8 + Succinate  (cytosol)
   Genes: k141_82_35 or (k141_82_34 and k141_82_35) or (k141_0_20 and k141_0_21 and k141_0_22 and k141_0_23) or (k141_82_34 and k141_82_35 and k141_82_36 and k141_82_37)

5. Fumarase (FUM), EC 4.2.1.2
   Fumarate + H2O <=> L-Malate  (cytosol)
   Genes: k141_106_104 or k141_106_105 or k141_154_94 or k141_154_95 or k141_159_19 or (k141_106_104 and k141_154_94)

6. Malate dehydrogenase (MDH), EC 1.1.1.299, 1.1.1.37
   L-Malate + NAD+ <=> H+ + NADH + Oxaloacetate  (cytosol)
   Genes: k141_142_20 or k141_154_256

7. Citrate synthase (CS), EC 2.3.3.1, 2.3.3.16, 2.3.3.3
   Acetyl-CoA + H2O + Oxaloacetate => Citrate + CoA + H+  (cytosol)
   Genes: k141_25_6 or k141_82_39 or k141_83_35

8. Aconitate hydratase (ACONT), EC 4.2.1.3
   Citrate <=> Isocitrate  (cytosol)
   Genes: k141_136_66 or k141_73_23 or k141_73_65 or k141_73_66

9. Aconitase (half-reaction B, Isocitrate hydro-lyase) (ACONTb), EC 4.2.1.3
   Cis-Aconitate + H2O <=> Isocitrate  (cytosol)
   Genes: k141_136_66 or k141_73_23 or k141_73_66 or k141_94_211

10. Isocitrate dehydrogenase (NADP) (ICDHyr), EC 1.1.1.42
   Isocitrate + NADP+ <=> 2-Oxoglutarate + CO2 + NADPH  (cytosol)
   Genes: k141_13_13

11. 2-Oxogluterate dehydrogenase (AKGDH), EC 1.2.1.52, 1.2.4.2, 1.8.1.4, 2.3.1.61
   2-Oxoglutarate + CoA + NAD+ => CO2 + NADH + Succinyl-CoA  (cytosol)
   Genes: (k141_108_31 and k141_73_25) or (k141_82_32 and k141_82_33) or (k141_73_25 and k141_82_32 and k141_82_33) or (k141_82_32 and k141_82_33 and k141_83_66)

12. MNXR84838 (KGD2)
   2-Oxoglutarate + CoA + 2 Oxidized ferredoxin => CO2 + 2 Reduced ferredoxin + H+ + Succinyl-CoA  (cytosol)
   Genes: k141_82_33

13. 2 oxoglutarate decarboxylase (OXGDC), EC 4.1.1.71
   2-Oxoglutarate + H+ => CO2 + Succinic semialdehyde  (cytosol)
   Genes: k141_82_33 or k141_97_107 or k141_97_15

14. Aconitase (half-reaction A, Citrate hydro-lyase) (ACONTa), EC 4.2.1.3
   Citrate <=> Cis-Aconitate + H2O  (cytosol)
   Genes: k141_136_66 or k141_73_23 or k141_73_66 or k141_94_211

15. Citrate lyase (CITL), EC 4.1.3.6
   Citrate => Acetate + Oxaloacetate  (cytosol)
   Genes: (k141_166_58 and k141_166_59) or (k141_166_58 and k141_166_59 and k141_166_60) or (k141_166_57 and k141_166_58 and k141_166_59 and k141_166_60)

16. Malate dehydrogenase (ubiquinone 8 as acceptor) (MDH2)
   L-Malate + Ubiquinone-8 => Oxaloacetate + Ubiquinol-8  (cytosol)
   Genes: k141_126_161

17. Malate dehydrogenase (menaquinone 8 as acceptor) (MDH3)
   L-Malate + Menaquinone 8 => Menaquinol 8 + Oxaloacetate  (cytosol)
   Genes: k141_126_161

18. Fumarate reductase (FRD2)
   Fumarate + Menaquinol 8 => Menaquinone 8 + Succinate  (cytosol)
   Genes: k141_82_35 or (k141_82_34 and k141_82_35) or (k141_0_20 and k141_0_21 and k141_0_22 and k141_0_23) or (k141_82_34 and k141_82_35 and k141_82_36 and k141_82_37)

19. Succinate dehydrogenase (SUCD1), EC 1.3.5.1
   FADH2 + Fumarate => FAD + Succinate  (cytosol)
   Genes: k141_104_56 or k141_106_65 or (k141_82_34 and k141_82_35) or (k141_0_20 and k141_0_22 and k141_0_23) or (k141_82_34 and k141_82_35 and k141_82_36 and k141_82_37)

Genes: k141_136_66, k141_73_23, k141_73_65, k141_73_66, k141_94_211, k141_108_31, k141_73_25, k141_82_32, k141_82_33, k141_83_66, k141_166_58, k141_166_59, k141_166_60, k141_166_57, k141_25_6, k141_82_39, k141_83_35, k141_82_34, k141_82_35, k141_0_20, k141_0_22, k141_0_23, k141_0_21, k141_82_36, k141_82_37, k141_106_104, k141_106_105, k141_154_94, k141_154_95, k141_159_19, k141_13_13, k141_142_20, k141_154_256, k141_126_161, k141_97_107, k141_97_15, k141_104_56, k141_106_65, k141_51_81, k141_82_30, k141_82_31